A KEGG organism pathway
Organism: Shewanella baltica OS223 (Prokaryotes > Bacteria > other Gammaproteobacteria > Shewanella)
Genes are placed on KEGG's reference pathway by orthology. The organism may not use every step.

## Reaction sequence 1
1) Tetrahydrofolate <=> 5,10-Methylenetetrahydrofolate. 5,10-Methylenetetrahydrofolate + Glycine + H2O <=> Tetrahydrofolate + L-Serine (R00945, EC 2.1.2.1). Catalysed by glycine hydroxymethyltransferase: Sbal223_1209.
2) 5,10-Methylenetetrahydrofolate <=> 5,10-Methenyltetrahydrofolate. 5,10-Methylenetetrahydrofolate + NADP+ <=> 5,10-Methenyltetrahydrofolate + NADPH (R01220, EC 1.5.1.5). Catalysed by methylenetetrahydrofolate dehydrogenase (NADP+) / methenyltetrahydrofolate cyclohydrolase: Sbal223_2752.
3) 5,10-Methenyltetrahydrofolate <=> 10-Formyltetrahydrofolate. 5,10-Methenyltetrahydrofolate + H2O <=> 10-Formyltetrahydrofolate + H+ (R01655, EC 3.5.4.9). Catalysed by methylenetetrahydrofolate dehydrogenase (NADP+) / methenyltetrahydrofolate cyclohydrolase: Sbal223_2752.
4) 10-Formyltetrahydrofolate <=> Tetrahydrofolate. Tetrahydrofolate + Formate + ATP <=> ADP + Orthophosphate + 10-Formyltetrahydrofolate (R00943, EC 6.3.4.3). Catalysed by formate--tetrahydrofolate ligase: Sbal223_3748.

## Further reactions
5-Methyltetrahydrofolate <=> Tetrahydrofolate. 5-Methyltetrahydrofolate + L-Homocysteine <=> Tetrahydrofolate + L-Methionine (R00946, EC 2.1.1.13). Catalysed by 5-methyltetrahydrofolate--homocysteine methyltransferase: Sbal223_0995.
Tetrahydrofolate <=> 5,10-Methylenetetrahydrofolate. [Protein]-S8-aminomethyldihydrolipoyllysine + Tetrahydrofolate <=> Dihydrolipoylprotein + 5,10-Methylenetetrahydrofolate + Ammonia (R04125, EC 2.1.2.10). Catalysed by glycine cleavage system T protein (aminomethyltransferase): Sbal223_3619.
5,10-Methylenetetrahydrofolate <=> Dihydrofolate. dUMP + 5,10-Methylenetetrahydrofolate <=> Dihydrofolate + dTMP (R02101, EC 2.1.1.45). Catalysed by thymidylate synthase: Sbal223_3125.
Dihydrofolate <=> Tetrahydrofolate. Tetrahydrofolate + NAD+ <=> Dihydrofolate + NADH + H+ (R00936, EC 1.5.1.3). Catalysed by dihydrofolate reductase: Sbal223_3318; dihydromonapterin reductase / dihydrofolate reductase: Sbal223_3625.
Dihydrofolate <=> Tetrahydrofolate. Tetrahydrofolate + NADP+ <=> Dihydrofolate + NADPH + H+ (R00939, EC 1.5.1.3). Catalysed by dihydrofolate reductase: Sbal223_3318; dihydromonapterin reductase / dihydrofolate reductase: Sbal223_3625.
5,10-Methylenetetrahydrofolate => 5-Methyltetrahydrofolate. 5-Methyltetrahydrofolate + NAD+ <=> 5,10-Methylenetetrahydrofolate + NADH + H+ (R07168, EC 1.5.1.54). Catalysed by methylenetetrahydrofolate reductase (NADH): Sbal223_0566.
5,10-Methenyltetrahydrofolate => Folinic acid. Folinic acid <=> 5,10-Methenyltetrahydrofolate + H2O (R02300, EC 2.1.2.10). Catalysed by glycine cleavage system T protein (aminomethyltransferase): Sbal223_3619.
Folinic acid => 5,10-Methenyltetrahydrofolate. ATP + Folinic acid + H+ <=> ADP + Orthophosphate + 5,10-Methenyltetrahydrofolate (R02301, EC 6.3.3.2). Catalysed by 5-formyltetrahydrofolate cyclo-ligase: Sbal223_3624.
5,10-Methenyltetrahydrofolate => Tetrahydrofolate. 5'-Phosphoribosylglycinamide + 5,10-Methenyltetrahydrofolate + H2O <=> 5'-Phosphoribosyl-N-formylglycinamide + Tetrahydrofolate (R04326, EC 2.1.2.2). Catalysed by phosphoribosylglycinamide formyltransferase 1: Sbal223_2550.
10-Formyltetrahydrofolate => Tetrahydrofolate. 10-Formyltetrahydrofolate + H2O <=> Formate + Tetrahydrofolate (R00944, EC 3.5.1.10). Catalysed by formyltetrahydrofolate deformylase: Sbal223_2907.
10-Formyltetrahydrofolate => Tetrahydrofolate. L-Methionyl-tRNA + 10-Formyltetrahydrofolate <=> Tetrahydrofolate + N-Formylmethionyl-tRNA (R03940, EC 2.1.2.9). Catalysed by methionyl-tRNA formyltransferase: Sbal223_0030.
10-Formyltetrahydrofolate <=> Tetrahydrofolate. 10-Formyltetrahydrofolate + 5'-Phosphoribosylglycinamide <=> Tetrahydrofolate + 5'-Phosphoribosyl-N-formylglycinamide (R04325, EC 2.1.2.2). Catalysed by phosphoribosylglycinamide formyltransferase 1: Sbal223_2550.
10-Formyltetrahydrofolate <=> Tetrahydrofolate. 10-Formyltetrahydrofolate + 1-(5'-Phosphoribosyl)-5-amino-4-imidazolecarboxamide <=> Tetrahydrofolate + 1-(5'-Phosphoribosyl)-5-formamido-4-imidazolecarboxamide (R04560, EC 2.1.2.3). Catalysed by phosphoribosylaminoimidazolecarboxamide formyltransferase / IMP cyclohydrolase: Sbal223_3840.
Folate => Tetrahydrofolate. Tetrahydrofolate + 2 NAD+ <=> Folate + 2 NADH + 2 H+ (R00937, EC 1.5.1.3). Catalysed by dihydrofolate reductase: Sbal223_3318.
Folate => Tetrahydrofolate. Tetrahydrofolate + 2 NADP+ <=> Folate + 2 NADPH + 2 H+ (R00940, EC 1.5.1.3). Catalysed by dihydrofolate reductase: Sbal223_3318.
Folate <=> Dihydrofolate. Dihydrofolate + NAD+ <=> Folate + NADH + H+ (R02235, EC 1.5.1.3). Catalysed by dihydrofolate reductase: Sbal223_3318.
Folate <=> Dihydrofolate. Dihydrofolate + NADP+ <=> Folate + NADPH + H+ (R02236, EC 1.5.1.3). Catalysed by dihydrofolate reductase: Sbal223_3318.

This pathway is One carbon pool by folate - Shewanella baltica OS223.
KEGG pathway sbp00670
Class: Metabolism > Metabolism of cofactors and vitamins

## Modules complete in this genome
Tetrahydrofolate biosynthesis, GTP => THF (M00126)
C1-unit interconversion, prokaryotes (M00140)
Betaine biosynthesis, choline => betaine (M00555)
Glycine cleavage system (M00621)
